Pathway: Arginine biosynthesis - Blattabacterium sp. (Blaberus giganteus)
KEGG pathway bbg00220
Organism: Blattabacterium sp. (Blaberus giganteus) (Prokaryotes > Bacteria > Bacteroidota > Blattabacterium)
Derived from the reference map by orthology, which does not show that the pathway is active here.
Class: Metabolism > Amino acid metabolism

[Arginine biosynthesis, glutamate => acetylcitrulline => arginine (module M00845, partly present)]
1) L-Glutamate => N-Acetyl-L-glutamate. Reaction R00259. No gene is listed for this step.
2) N-Acetyl-L-glutamate => N-Acetyl-L-glutamate 5-phosphate. ATP + N-Acetyl-L-glutamate <=> ADP + N-Acetyl-L-glutamate 5-phosphate (R02649, EC 2.7.2.8). Catalysed by acetylglutamate kinase: argB (BGIGA_314).
3) N-Acetyl-L-glutamate 5-phosphate => N-Acetyl-L-glutamate 5-semialdehyde. N-Acetyl-L-glutamate 5-semialdehyde + Orthophosphate + NADP+ <=> N-Acetyl-L-glutamate 5-phosphate + NADPH + H+ (R03443, EC 1.2.1.38). Catalysed by N-acetyl-gamma-glutamyl-phosphate reductase: argC (BGIGA_319).
4) N-Acetyl-L-glutamate 5-semialdehyde => N-Acetylornithine. N-Acetylornithine + 2-Oxoglutarate <=> N-Acetyl-L-glutamate 5-semialdehyde + L-Glutamate (R02283, EC 2.6.1.11). Catalysed by acetylornithine/N-succinyldiaminopimelate aminotransferase: argD (BGIGA_018), argD (BGIGA_318).
5) N-Acetylornithine + Carbamoyl phosphate => N-Acetyl-L-citrulline. Reaction R07245. No gene is listed for this step.
6) N-Acetyl-L-citrulline => L-Citrulline. N-Acetyl-L-citrulline + H2O <=> Acetate + L-Citrulline (R09107, EC 3.5.1.16). Catalysed by acetylornithine deacetylase: argE (BGIGA_313).
7) L-Citrulline + L-Aspartate => N-(L-Arginino)succinate. ATP + L-Citrulline + L-Aspartate <=> AMP + Diphosphate + N-(L-Arginino)succinate (R01954, EC 6.3.4.5). Catalysed by argininosuccinate synthase: argA (BGIGA_320).
8) N-(L-Arginino)succinate => L-Arginine + Fumarate. N-(L-Arginino)succinate <=> Fumarate + L-Arginine (R01086, EC 4.3.2.1). Catalysed by argininosuccinate lyase: argH (BGIGA_271).

[Further reactions]
- L-Glutamine => Carbamoyl phosphate. 2 ATP + L-Glutamine + HCO3- + H2O <=> 2 ADP + Orthophosphate + L-Glutamate + Carbamoyl phosphate (R00575, EC 6.3.5.5). Catalysed by carbamoyl-phosphate synthase large subunit: carB (BGIGA_316); carbamoyl-phosphate synthase small subunit: carA (BGIGA_317).
- N-Acetylornithine => L-Ornithine. N-Acetylornithine + H2O <=> Acetate + L-Ornithine (R00669, EC 3.5.1.16). Catalysed by acetylornithine deacetylase: argE.
- L-Glutamate <=> Ammonia. L-Glutamate + NAD+ + H2O <=> 2-Oxoglutarate + Ammonia + NADH + H+ (R00243, EC 1.4.1.3). Catalysed by glutamate dehydrogenase (NAD(P)+): gdhA (BGIGA_505).
- L-Glutamate <=> Ammonia. L-Glutamate + NADP+ + H2O <=> 2-Oxoglutarate + Ammonia + NADPH + H+ (R00248, EC 1.4.1.3). Catalysed by glutamate dehydrogenase (NAD(P)+): gdhA.
- L-Glutamine => Ammonia. L-Glutamine + H2O <=> L-Glutamate + Ammonia (R00256, EC 6.3.5.5). Catalysed by carbamoyl-phosphate synthase large subunit: carB; carbamoyl-phosphate synthase small subunit: carA.
- Urea => Ammonia + HCO3-. Urea + 2 H2O <=> HCO3- + 2 Ammonia (R13420, EC 3.5.1.5). Catalysed by urease subunit alpha: ureC (BGIGA_133); urease subunit gamma/beta: ureAB (BGIGA_134).
- 2-Oxoglutarate => L-Glutamate. L-Aspartate + 2-Oxoglutarate <=> Oxaloacetate + L-Glutamate (R00355, EC 2.6.1.1). Catalysed by aspartate aminotransferase: aspC (BGIGA_279).
